One subsystem of v4.1.2 (Halion1/dFBA-Y.lipo), a genome-scale metabolic model of Yarrowia lipolytica: 11 reactions and 12 genes.

1. acetyl-CoA carboxylase, reaction, EC 6.3.4.14
   acetyl-CoA + ATP + bicarbonate => ADP + H+ + malonyl-CoA + phosphate  (cytoplasm)
   Genes: YALI0E30591g and YALI0C11407g
   KEGG R00742
   Note: Reaction included due to orthology and bidirectional BLAST with S. cerevisiae gene, added by getModelFromHomology

2. adenosylmethionine-8-amino-7-oxononanoate transaminase, EC 2.6.1.62
   S-adenosyl-L-methionine + 8-amino-7-oxononanoate <=> 7,8-diaminononanoate + S-adenosyl-4-methylthio-2-oxobutanoate  (cytoplasm)
   Genes: YALI0A08734g or YALI0C05709g
   KEGG R03231
   Note: Reaction curated in iYali4.0

3. dethiobiotin synthase, EC 6.3.3.3
   ATP + CO2 + 7,8-diaminononanoate <=> ADP + dethiobiotin + 3 H+ + phosphate  (cytoplasm)
   Genes: YALIUNK1
   KEGG R03182
   Note: Reaction curated in iYali4.0

4. biotin synthase, EC 2.8.1.6
   dethiobiotin + polysulphur <=> biotin + 2 H+  (cytoplasm)
   Genes: YALI0D15400g
   Note: Reaction included due to orthology and bidirectional BLAST with S. cerevisiae gene, added by getModelFromHomology

5. biotin-[acetyl-CoA-carboxylase] ligase, EC 6.3.4.-, 6.3.4.10, 6.3.4.11, 6.3.4.15, 6.3.4.9
   ATP + biotin + H+ => biotinyl-5'-AMP + diphosphate  (cytoplasm)
   Genes: YALI0E30591g
   Evidence: PMID 9688262
   KEGG R01074
   Note: Reaction included due to orthology and bidirectional BLAST with S. cerevisiae gene, added by getModelFromHomology

6. B-ketoacyl-ACP synthase (acetoacetyl-ACP), EC 2.3.1.41
   acetyl-ACP + carboxyacetyl-ACP + H+ => CO2 + ACP1 + acetoacetyl-ACP  (mitochondrion)
   Genes: (YALI0F30679g and YALI0D14850g) or (YALI0F30679g and YALI0D24629g)
   Evidence: PMID 8412701
   Note: Reaction included due to orthology and bidirectional BLAST with S. cerevisiae gene, added by getModelFromHomology, manual curated grRules

7. 3-oxoacyl-ACP reductase (3-hydroxybutanoyl-ACP), EC 1.1.1.100
   H+ + NADPH + acetoacetyl-ACP => NADP(+) + 3-hydroxybutanoyl-ACP  (mitochondrion)
   Genes: YALI0C19965g or YALI0D05929g or YALI0F29975g
   Evidence: PMID 9388293
   Note: Reaction included due to orthology with S. cerevisiae gene, added by getModelFromHomology

8. B-ketoacyl-ACP synthase (3-oxo-hexanoyl-ACP), EC 2.3.1.41
   carboxyacetyl-ACP + H+ + butanoyl-ACP => CO2 + ACP1 + 3-oxo-hexanoyl-ACP  (mitochondrion)
   Genes: (YALI0F30679g and YALI0D14850g) or (YALI0F30679g and YALI0D24629g)
   Evidence: PMID 8412701
   Note: Reaction included due to orthology and bidirectional BLAST with S. cerevisiae gene, added by getModelFromHomology, manual curated grRules

9. 3-oxoacyl-ACP reductase (3-hydroxyhexanoyl-ACP), EC 1.1.1.100
   H+ + NADPH + 3-oxo-hexanoyl-ACP => NADP(+) + 3-hydroxyhexanoyl-ACP  (mitochondrion)
   Genes: YALI0C19965g or YALI0D05929g or YALI0F29975g
   Evidence: PMID 9388293
   Note: Reaction included due to orthology with S. cerevisiae gene, added by getModelFromHomology

10. B-ketoacyl-ACP synthase (3-oxo-octanoyl-ACP), EC 2.3.1.41
   carboxyacetyl-ACP + H+ + hexanoyl-ACP => CO2 + ACP1 + 3-oxo-octanoyl-ACP  (mitochondrion)
   Genes: (YALI0F30679g and YALI0D14850g) or (YALI0F30679g and YALI0D24629g)
   Evidence: PMID 8412701
   Note: Reaction included due to orthology and bidirectional BLAST with S. cerevisiae gene, added by getModelFromHomology, manual curated grRules

11. 3-oxoacyl-ACP reductase (3-hydroxyoctanoyl-ACP), EC 1.1.1.100
   H+ + NADPH + 3-oxo-octanoyl-ACP => NADP(+) + 3-hydroxyoctanoyl-ACP  (mitochondrion)
   Genes: YALI0C19965g or YALI0D05929g or YALI0F29975g
   Evidence: PMID 9388293
   Note: Reaction included due to orthology with S. cerevisiae gene, added by getModelFromHomology

Subsystem: Biotin metabolism